674529.279 (emmamglass/ProbioticsAndWomensHealth): Folate biosynthesis
Organism: Bacteroides faecis
16 reactions and 18 genes.
The model file names no subsystems; reactions are grouped by the subsystem or pathway that their identifiers have in BiGG, VMH, KEGG or MetaCyc, so a group may be only a fragment of its pathway.
Identifiers like hmr:Hipma_1247 are KEGG genes, often of other species, which seem to stand in for this genome's matching genes.

- H2O + GTP → Formamidopyrimidine nucleoside triphosphate + H+ in the cytosol. Gtp 8,9-Hydrolase (EC 3.5.4.16), encoded by hmr:Hipma_1247 or bth:BT_3931 or wsu:WS2117.
- H2O + Formamidopyrimidine nucleoside triphosphate ⇌ Formate + 2,5-Diaminopyrimidine nucleoside triphosphate + H+ in the cytosol. Formamidopyrimidine Nucleoside Triphosphate Amidohydrolase (EC 3.5.4.16), encoded by hmr:Hipma_1247 or bth:BT_3931 or wsu:WS2117.
- 2,5-Diaminopyrimidine nucleoside triphosphate ⇌ 2,5-Diamino-6-(5'-triphosphoryl-3',4'-trihydroxy-2'-oxopentyl)- amino-4-oxopyrimidine in the cytosol. 2,5-Diaminopyrimidine Nucleoside Triphosphate Mutase (EC 3.5.4.16), encoded by hmr:Hipma_1247 or bth:BT_3931 or wsu:WS2117.
- 2,5-Diamino-6-(5'-triphosphoryl-3',4'-trihydroxy-2'-oxopentyl)- amino-4-oxopyrimidine → 7,8-Dihydroneopterin 3'-triphosphate + H2O in the cytosol. 2-Amino-4-Hydroxy-6-(Erythro-1,2,3-Trihydroxypropyl) Dihydropteridine Triphosphate Hydrolase (EC 3.5.4.16), encoded by hmr:Hipma_1247 or bth:BT_3931 or wsu:WS2117.
- 3 H2O + 7,8-Dihydroneopterin 3'-triphosphate → 3 Phosphate + 2 H+ + Dihydroneopterin in the cytosol. 2-Amino-4-Hydroxy-6-(Erythro-1,2,3-Trihydroxypropyl) Dihydropteridine Triphosphate Phosphohydrolase (Alkaline Optimum) (EC 3.1.3.1), encoded by bth:BT_3708 or fmr:Fuma_04381 or llm:llmg_1854.
- Dihydroneopterin ⇌ Glycolaldehyde + 6-hydroxymethyl dihydropterin in the cytosol. Dihydroneopterin Aldolase (EC 4.1.2.25), encoded by bth:BT_2149.
- ATP + 6-hydroxymethyl dihydropterin ⇌ 2-Amino-4-hydroxy-6-hydroxymethyl-7-8-dihydropteridinediphosphate + AMP + 2 H+ in the cytosol. 2-amino-4-hydroxy-6-hydroxymethyldihydropteridine diphosphokinase (EC 2.7.6.3), encoded by btho:Btheta7330_02364 or bth:BT_3216.
- ABEE + 2-Amino-4-hydroxy-6-hydroxymethyl-7-8-dihydropteridinediphosphate → PPi + Dihydropteroate in the cytosol. (2-amino-4-hydroxy-7,8-dihydropteridin-6-yl)methyl-diphosphate:4-aminobenzoate 2-amino-4-hydroxydihydropteridine-6-methenyltransferase (EC 2.5.1.15), encoded by bth:BT_3646.
- Dihydropteroate + ATP + L-Glutamate → ADP + Phosphate + H+ + Dihydrofolate in the cytosol. 7,8-dihydrofolate synthetase (EC 6.3.2.12, 6.3.2.17), encoded by erm:EYR00_09860 or bth:BT_1335.
- ABEE + 6-hydroxymethyl dihydropterin ⇌ H2O + Dihydropteroate in the cytosol. 2-Amino-4-hydroxy-6-hydroxymethyl-7,8-dihydropteridine:4- (EC 2.5.1.15), encoded by bth:BT_3646.
- 7,8-Dihydroneopterin 3'-triphosphate ⇌ 6-Pyruvoyltetrahydropterin + Triphosphate in the cytosol. 2-Amino-4-Hydroxy-6-(Erythro-1,2,3-Trihydroxypropyl) Dihydropteridine Triphosphate Lyase (EC 4.2.3.12), encoded by bth:BT_4453.
- H2O + 7,8-Dihydroneopterin 3'-triphosphate ⇌ 2-amino-4-oxo-3,4,5,6,7,8-hexahydropteridine-6-carboxylate + H+ + Acetaldehyde + Triphosphate in the cytosol. 7,8-Dihydroneopterin 3'-Triphosphate Acetaldehyde-Lyase (6-Carboxy-5,6,7,8-Tetrahydropterin And Triphosphate-Forming) (EC 4.1.2.50), encoded by bth:BT_4453.
- H2O + GTP → 8-amino-2,12,12-trihydroxy-4,4a,5a,6,9,10,11,11a,12,12a-decahydro-[1,3,2]dioxaphosphinino[4',5':5,6]pyrano[3,2-g]pteridine 2-oxide + PPi + H+ in the cytosol. Molybdenum Cofactor Biosynthesis Protein 1 (EC 4.1.99.18), encoded by mtuh:I917_06110 or mpz:Marpi_1498.
- 2-amino-4-oxo-4,7-dihydro-3H-pyrrolo[2,3-d]pyrimidine-5-carboxylate + ATP + NH3 → 7-Cyano-7-deazaguanine + H2O + ADP + Phosphate + H+ in the cytosol. 7-carboxy-7-carbaguanine:ammonia ligase (ADP-forming) (EC 6.3.4.20), encoded by btho:Btheta7330_01500.
- L-Glutamine + Chorismate ⇌ ADC + L-Glutamate in the cytosol. Aminodeoxychorismate Synthase (EC 2.6.1.85), encoded by bth:BT_0767.
- ADC → Pyruvate + H+ + ABEE in the cytosol. Aminodeoxychorismate Lyase (EC 4.1.3.38), encoded by btho:Btheta7330_02391.

Genes: hmr:Hipma_1247, bth:BT_3931, wsu:WS2117, mtuh:I917_06110, mpz:Marpi_1498, bth:BT_2149, btho:Btheta7330_02364, bth:BT_3216, erm:EYR00_09860, bth:BT_1335, bth:BT_3708, fmr:Fuma_04381, llm:llmg_1854, btho:Btheta7330_01500, bth:BT_0767, bth:BT_3646, bth:BT_4453, btho:Btheta7330_02391